One subsystem of Astrocyte with PAP GSMM (SchroederLabWSU/ecMMU1868-TPS), a genome-scale metabolic model of Mus musculus: 6163 reactions and 291 genes (part 36 of 38).

5649. Pyridoxine transport via diffusion (reversible)
   Pyridoxine [cytoplasm] → Pyridoxine [extracellular]
   Rhea 28470, 28471; MetaNetX MNXR103364

5650. Pyridoxal transport via diffusion
   Pyridoxal [extracellular] → Pyridoxal [cytoplasm]
   Rhea 28462, 28463; MetaNetX MNXR103370

5651. Pyridoxal transport via diffusion (reversible)
   Pyridoxal [cytoplasm] → Pyridoxal [extracellular]
   Rhea 28462, 28463; MetaNetX MNXR103370

5652. Transport of 1-Tridecanoylglycerophosphoethanolamine (C13:0 Pe)
   Adenosine Triphosphate [cytoplasm] + Water [cytoplasm] + 1-Tridecanoylglycerophosphoethanolamine (C13:0 Pe) [cytoplasm] + 133.885 prot_D6RII8 [cytoplasm] → Adenosine Diphosphate [cytoplasm] + Proton [cytoplasm] + 1-Tridecanoylglycerophosphoethanolamine (C13:0 Pe) [extracellular] + Orthophosphate [cytoplasm]
   Genes: Atp11a

5653. Transport of 1-Tridecanoylglycerophosphoethanolamine (C13:0 Pe), Vescicular
   1-Tridecanoylglycerophosphoethanolamine (C13:0 Pe) [extracellular] → 1-Tridecanoylglycerophosphoethanolamine (C13:0 Pe) [cytoplasm]

5654. Transport of 1-Tridecanoylglycerophosphoethanolamine (C13:0 Pe)
   Adenosine Triphosphate [cytoplasm] + Water [cytoplasm] + 1-Tridecanoylglycerophosphoethanolamine (C13:0 Pe) [cytoplasm] + 514.533 prot_E9QKK8 [cytoplasm] → Adenosine Diphosphate [cytoplasm] + Proton [cytoplasm] + 1-Tridecanoylglycerophosphoethanolamine (C13:0 Pe) [extracellular] + Orthophosphate [cytoplasm]
   Genes: Atp11c

5655. Vitamin Transport by ABCa4
   Adenosine Triphosphate [cytoplasm] + Water [cytoplasm] + 1.96847 prot_Q3TLK5 [cytoplasm] + Retinal [extracellular] → Adenosine Diphosphate [cytoplasm] + Proton [cytoplasm] + Orthophosphate [cytoplasm] + Retinal [cytoplasm]
   Genes: Abca4

5656. Transport of Retinal
   Retinal [cytoplasm] → Retinal [extracellular]

5657. Transport of Retinal (reversible)
   Retinal [extracellular] → Retinal [cytoplasm]

5658. D-ribose transport via diffusion
   D-Ribose [extracellular] → D-Ribose [cytoplasm]
   MetaNetX MNXR104036

5659. D-ribose transport via diffusion (reversible)
   D-Ribose [cytoplasm] → D-Ribose [extracellular]
   MetaNetX MNXR104036

5660. Ribose transport in via proton symporter
   Proton [extracellular] + D-Ribose [extracellular] → Proton [cytoplasm] + D-Ribose [cytoplasm]
   MetaNetX MNXR104037

5661. Uptake of Rtotal2 by enterocytes
   R Total 2 Position [extracellular] + Adenosine Triphosphate [cytoplasm] + Coenzyme A [cytoplasm] + 0.43945 prot_Q91VE0 [cytoplasm] → R Total 2 Coenzyme A [cytoplasm] + Adenosine Monophosphate [cytoplasm] + Diphosphate [cytoplasm]
   Genes: Slc27a4
   MetaNetX MNXR138814

5662. RTOTAL2 transport
   R Total 2 Position [extracellular] → R Total 2 Position [cytoplasm]
   Rhea 38879, 38880; MetaNetX MNXR127302

5663. RTOTAL2 transport (reversible)
   R Total 2 Position [cytoplasm] → R Total 2 Position [extracellular]
   Rhea 38879, 38880; MetaNetX MNXR127302

5664. De-Fuc Form of Pa6 (W/O Peptide Linkage) Transport, Lysosome to Extracellular
   De-Fuc Form Of Pa6 (Wo Peptide Linkage) [extracellular] → De-Fuc Form Of Pa6 (Wo Peptide Linkage) [cytoplasm]

5665. De-Fuc Form of Pa6 (W/O Peptide Linkage) Transport, Lysosome to Extracellular (reversible)
   De-Fuc Form Of Pa6 (Wo Peptide Linkage) [cytoplasm] → De-Fuc Form Of Pa6 (Wo Peptide Linkage) [extracellular]

5666. Transport of L-Saccharopinate, Extracellular
   L-Saccharopinate [cytoplasm] → L-Saccharopinate [extracellular]

5667. Transport of L-Saccharopinate, Extracellular (reversible)
   L-Saccharopinate [extracellular] → L-Saccharopinate [cytoplasm]

5668. Transport of Sebacic Acid by Diffusion
   Sebacicacid [cytoplasm] → Sebacicacid [extracellular]

5669. Transport of Sebacic Acid by Diffusion (reversible)
   Sebacicacid [extracellular] → Sebacicacid [cytoplasm]

5670. Assumed Passive Diffusion into Extracellular Space
   Selenomethionine [extracellular] → Selenomethionine [cytoplasm]

5671. Assumed Passive Diffusion into Extracellular Space (reversible)
   Selenomethionine [cytoplasm] → Selenomethionine [extracellular]

5672. Transport in via Sodium Symport into Extracellular Space
   Sodium [extracellular] + 10.041 prot_Q8K2P7 [cytoplasm] + Selenomethionine [extracellular] → Sodium [cytoplasm] + Selenomethionine [cytoplasm]
   Genes: Slc38a1

5673. Transport in via Sodium Symport into Extracellular Space
   Sodium [extracellular] + 8.49441 prot_Q9JMA9 [cytoplasm] + Selenomethionine [extracellular] → Sodium [cytoplasm] + Selenomethionine [cytoplasm]
   Genes: Slc6a14

5674. Transport in via Sodium Symport into Extracellular Space
   Sodium [extracellular] + 10.3598 prot_Q8CFE6 [cytoplasm] + Selenomethionine [extracellular] → Sodium [cytoplasm] + Selenomethionine [cytoplasm]
   Genes: Slc38a2

5675. Transport in via Sodium Symport into Extracellular Space
   Sodium [extracellular] + 18.6204 prot_Q3USA0 [cytoplasm] + Selenomethionine [extracellular] → Sodium [cytoplasm] + Selenomethionine [cytoplasm]
   Genes: Slc22a5

5676. Transport in via Sodium Symport into Extracellular Space
   Sodium [extracellular] + 13.2906 prot_Q3TRY2 [cytoplasm] + 5.49203 prot_Q9ESG4 [cytoplasm] + Selenomethionine [extracellular] → Sodium [cytoplasm] + Selenomethionine [cytoplasm]
   Genes: Slc6a19 and Cltrn

5677. Transport in via Sodium Symport into Extracellular Space
   Sodium [extracellular] + 20.5505 prot_C7ECU2 [cytoplasm] + 13.7988 prot_Q3TRY2 [cytoplasm] + Selenomethionine [extracellular] → Sodium [cytoplasm] + Selenomethionine [cytoplasm]
   Genes: Slc6a19 and Ace2

5678. Transport of SerArgAla, Extracellular
   Proton [extracellular] + 3.59715 prot_Q14BA3 [cytoplasm] + Seryl-Arginyl-Alanine [extracellular] → Proton [cytoplasm] + Seryl-Arginyl-Alanine [cytoplasm]
   Genes: Slc15a1

5679. Transport of SerArgAla, Extracellular (reversible)
   Proton [cytoplasm] + 3.59715 prot_Q14BA3 [cytoplasm] + Seryl-Arginyl-Alanine [cytoplasm] → Proton [extracellular] + Seryl-Arginyl-Alanine [extracellular]
   Genes: Slc15a1

5680. Transport of SerArgAla, Extracellular
   Proton [extracellular] + 0.774745 prot_Q8VEK9 [cytoplasm] + Seryl-Arginyl-Alanine [extracellular] → Proton [cytoplasm] + Seryl-Arginyl-Alanine [cytoplasm]
   Genes: Slc15a2

5681. Transport of SerArgAla, Extracellular (reversible)
   Proton [cytoplasm] + 0.774745 prot_Q8VEK9 [cytoplasm] + Seryl-Arginyl-Alanine [cytoplasm] → Proton [extracellular] + Seryl-Arginyl-Alanine [extracellular]
   Genes: Slc15a2

5682. Transport of SerArgTrp, Extracellular
   Proton [extracellular] + 6.37488 prot_Q14BA3 [cytoplasm] + Seryl-Arginyl-Tryptophan [extracellular] → Proton [cytoplasm] + Seryl-Arginyl-Tryptophan [cytoplasm]
   Genes: Slc15a1

5683. Transport of SerArgTrp, Extracellular (reversible)
   Proton [cytoplasm] + 6.37488 prot_Q14BA3 [cytoplasm] + Seryl-Arginyl-Tryptophan [cytoplasm] → Proton [extracellular] + Seryl-Arginyl-Tryptophan [extracellular]
   Genes: Slc15a1

5684. Transport of SerArgTrp, Extracellular
   Proton [extracellular] + 1.04088 prot_Q8VEK9 [cytoplasm] + Seryl-Arginyl-Tryptophan [extracellular] → Proton [cytoplasm] + Seryl-Arginyl-Tryptophan [cytoplasm]
   Genes: Slc15a2

5685. Transport of SerArgTrp, Extracellular (reversible)
   Proton [cytoplasm] + 1.04088 prot_Q8VEK9 [cytoplasm] + Seryl-Arginyl-Tryptophan [cytoplasm] → Proton [extracellular] + Seryl-Arginyl-Tryptophan [extracellular]
   Genes: Slc15a2

5686. Transport of SerCysArg, Extracellular
   Proton [extracellular] + 3.07048 prot_Q14BA3 [cytoplasm] + Seryl-Cysteinyl-Arginine [extracellular] → Proton [cytoplasm] + Seryl-Cysteinyl-Arginine [cytoplasm]
   Genes: Slc15a1

5687. Transport of SerCysArg, Extracellular (reversible)
   Proton [cytoplasm] + 3.07048 prot_Q14BA3 [cytoplasm] + Seryl-Cysteinyl-Arginine [cytoplasm] → Proton [extracellular] + Seryl-Cysteinyl-Arginine [extracellular]
   Genes: Slc15a1

5688. Transport of SerCysArg, Extracellular
   Proton [extracellular] + 0.38519 prot_Q8VEK9 [cytoplasm] + Seryl-Cysteinyl-Arginine [extracellular] → Proton [cytoplasm] + Seryl-Cysteinyl-Arginine [cytoplasm]
   Genes: Slc15a2

5689. Transport of SerCysArg, Extracellular (reversible)
   Proton [cytoplasm] + 0.38519 prot_Q8VEK9 [cytoplasm] + Seryl-Cysteinyl-Arginine [cytoplasm] → Proton [extracellular] + Seryl-Cysteinyl-Arginine [extracellular]
   Genes: Slc15a2

5690. Transport of SerGlyGlu, Extracellular
   Proton [extracellular] + 2.35993 prot_Q14BA3 [cytoplasm] + Seryl-Glycyl-Glutamate [extracellular] → Proton [cytoplasm] + Seryl-Glycyl-Glutamate [cytoplasm]
   Genes: Slc15a1

5691. Transport of SerGlyGlu, Extracellular (reversible)
   Proton [cytoplasm] + 2.35993 prot_Q14BA3 [cytoplasm] + Seryl-Glycyl-Glutamate [cytoplasm] → Proton [extracellular] + Seryl-Glycyl-Glutamate [extracellular]
   Genes: Slc15a1

5692. Transport of SerGlyGlu, Extracellular
   Proton [extracellular] + 0.815631 prot_Q8VEK9 [cytoplasm] + Seryl-Glycyl-Glutamate [extracellular] → Proton [cytoplasm] + Seryl-Glycyl-Glutamate [cytoplasm]
   Genes: Slc15a2

5693. Transport of SerGlyGlu, Extracellular (reversible)
   Proton [cytoplasm] + 0.815631 prot_Q8VEK9 [cytoplasm] + Seryl-Glycyl-Glutamate [cytoplasm] → Proton [extracellular] + Seryl-Glycyl-Glutamate [extracellular]
   Genes: Slc15a2

5694. Transport of SerLysHis, Extracellular
   Proton [extracellular] + 8.75456 prot_Q14BA3 [cytoplasm] + Seryl-Lysyl-Histidine [extracellular] → Proton [cytoplasm] + Seryl-Lysyl-Histidine [cytoplasm]
   Genes: Slc15a1

5695. Transport of SerLysHis, Extracellular (reversible)
   Proton [cytoplasm] + 8.75456 prot_Q14BA3 [cytoplasm] + Seryl-Lysyl-Histidine [cytoplasm] → Proton [extracellular] + Seryl-Lysyl-Histidine [extracellular]
   Genes: Slc15a1

5696. Transport of SerLysHis, Extracellular
   Proton [extracellular] + 1.38562 prot_Q8VEK9 [cytoplasm] + Seryl-Lysyl-Histidine [extracellular] → Proton [cytoplasm] + Seryl-Lysyl-Histidine [cytoplasm]
   Genes: Slc15a2

5697. Transport of SerLysHis, Extracellular (reversible)
   Proton [cytoplasm] + 1.38562 prot_Q8VEK9 [cytoplasm] + Seryl-Lysyl-Histidine [cytoplasm] → Proton [extracellular] + Seryl-Lysyl-Histidine [extracellular]
   Genes: Slc15a2

5698. Transport of SerPheLys, Extracellular
   Proton [extracellular] + 2.6473 prot_Q14BA3 [cytoplasm] + Seryl-Phenylalanyl-Lysine [extracellular] → Proton [cytoplasm] + Seryl-Phenylalanyl-Lysine [cytoplasm]
   Genes: Slc15a1

5699. Transport of SerPheLys, Extracellular (reversible)
   Proton [cytoplasm] + 2.6473 prot_Q14BA3 [cytoplasm] + Seryl-Phenylalanyl-Lysine [cytoplasm] → Proton [extracellular] + Seryl-Phenylalanyl-Lysine [extracellular]
   Genes: Slc15a1

5700. Transport of SerPheLys, Extracellular
   Proton [extracellular] + 0.333858 prot_Q8VEK9 [cytoplasm] + Seryl-Phenylalanyl-Lysine [extracellular] → Proton [cytoplasm] + Seryl-Phenylalanyl-Lysine [cytoplasm]
   Genes: Slc15a2

5701. Transport of SerPheLys, Extracellular (reversible)
   Proton [cytoplasm] + 0.333858 prot_Q8VEK9 [cytoplasm] + Seryl-Phenylalanyl-Lysine [cytoplasm] → Proton [extracellular] + Seryl-Phenylalanyl-Lysine [extracellular]
   Genes: Slc15a2

5702. Transport of SerTrpHis, Extracellular
   Proton [extracellular] + 7.28023 prot_Q14BA3 [cytoplasm] + Seryl-Tryptophanyl-Histidine [extracellular] → Proton [cytoplasm] + Seryl-Tryptophanyl-Histidine [cytoplasm]
   Genes: Slc15a1

5703. Transport of SerTrpHis, Extracellular (reversible)
   Proton [cytoplasm] + 7.28023 prot_Q14BA3 [cytoplasm] + Seryl-Tryptophanyl-Histidine [cytoplasm] → Proton [extracellular] + Seryl-Tryptophanyl-Histidine [extracellular]
   Genes: Slc15a1

5704. Transport of SerTrpHis, Extracellular
   Proton [extracellular] + 1.23633 prot_Q8VEK9 [cytoplasm] + Seryl-Tryptophanyl-Histidine [extracellular] → Proton [cytoplasm] + Seryl-Tryptophanyl-Histidine [cytoplasm]
   Genes: Slc15a2

5705. Transport of SerTrpHis, Extracellular (reversible)
   Proton [cytoplasm] + 1.23633 prot_Q8VEK9 [cytoplasm] + Seryl-Tryptophanyl-Histidine [cytoplasm] → Proton [extracellular] + Seryl-Tryptophanyl-Histidine [extracellular]
   Genes: Slc15a2

5706. Exit of sulfocysteine into extra-cellular space
   S-Sulfo-L-Cysteine [cytoplasm] → S-Sulfo-L-Cysteine [extracellular]
   MetaNetX MNXR104356

5707. Exit of sulfocysteine into extra-cellular space (reversible)
   S-Sulfo-L-Cysteine [extracellular] → S-Sulfo-L-Cysteine [cytoplasm]
   MetaNetX MNXR104356

5708. Sphingosylphosphorylcholine transport (diffusion)
   Sphingosylphosphorylcholine [cytoplasm] → Sphingosylphosphorylcholine [extracellular]
   MetaNetX MNXR104479

5709. Sphingosylphosphorylcholine transport (diffusion) (reversible)
   Sphingosylphosphorylcholine [extracellular] → Sphingosylphosphorylcholine [cytoplasm]
   MetaNetX MNXR104479

5710. Sph1p transport
   (2S,3R)-2-Azaniumyl-3-Hydroxyoctadecyl Phosphate [cytoplasm] → (2S,3R)-2-Azaniumyl-3-Hydroxyoctadecyl Phosphate [extracellular]
   Rhea 38671, 38672; MetaNetX MNXR104482

5711. Sph1p transport (reversible)
   (2S,3R)-2-Azaniumyl-3-Hydroxyoctadecyl Phosphate [extracellular] → (2S,3R)-2-Azaniumyl-3-Hydroxyoctadecyl Phosphate [cytoplasm]
   Rhea 38671, 38672; MetaNetX MNXR104482

5712. Passive Diffusion into Extracellular Space
   Sphingosine [cytoplasm] → Sphingosine [extracellular]

5713. Passive Diffusion into Extracellular Space (reversible)
   Sphingosine [extracellular] → Sphingosine [cytoplasm]

5714. Passive Diffusion into Extracellular Space
   Sphinganine [extracellular] → Sphinganine [cytoplasm]

5715. Passive Diffusion into Extracellular Space (reversible)
   Sphinganine [cytoplasm] → Sphinganine [extracellular]

5716. Export Mediated by ATP Binding Cassette (ABC) Transporters
   Adenosine Triphosphate [cytoplasm] + Water [cytoplasm] + 3.91436 prot_Q3UDM1 [cytoplasm] + Sphingosine 1-Phosphate [cytoplasm] → Adenosine Diphosphate [cytoplasm] + Proton [cytoplasm] + Orthophosphate [cytoplasm] + Sphingosine 1-Phosphate [extracellular]
   Genes: Abcc1

5717. Sphingosine-1-phosphate transport (reversible)
   Sphingosine 1-Phosphate [extracellular] → Sphingosine 1-Phosphate [cytoplasm]
   MetaNetX MNXR104490

5718. Export Mediated by ATP Binding Cassette (ABC) Transporters
   Adenosine Triphosphate [cytoplasm] + Water [cytoplasm] + 37.1154 prot_Q8BPY1 [cytoplasm] + Sphingosine 1-Phosphate [cytoplasm] → Adenosine Diphosphate [cytoplasm] + Proton [cytoplasm] + Orthophosphate [cytoplasm] + Sphingosine 1-Phosphate [extracellular]
   Genes: Abca1

5719. Sphingosine-1-phosphate transport
   Sphingosine 1-Phosphate [cytoplasm] → Sphingosine 1-Phosphate [extracellular]
   MetaNetX MNXR104490

5720. Spermidine excretion  cytosol to extracellular
   Spermidine [cytoplasm] → Spermidine [extracellular]
   Rhea 35039, 35040; MetaNetX MNXR104495

5721. Spermidine excretion  cytosol to extracellular (reversible)
   Spermidine [extracellular] → Spermidine [cytoplasm]
   Rhea 35039, 35040; MetaNetX MNXR104495

5722. Spermine transport via proton antiport irreversible
   Proton [cytoplasm] + Spermine [extracellular] → Proton [extracellular] + Spermine [cytoplasm]
   MetaNetX MNXR104501

5723. Spermine transport via proton antiport irreversible (reversible)
   Proton [extracellular] + Spermine [cytoplasm] → Proton [cytoplasm] + Spermine [extracellular]
   MetaNetX MNXR104501

5724. Absorption for spermine across the basolateral side
   24.5591 prot_A0A3B2WB35 [cytoplasm] + Spermine [extracellular] → Spermine [cytoplasm]
   Genes: Slc22a1
   MetaNetX MNXR104502

5725. Absorption for spermine across the basolateral side (reversible)
   24.5591 prot_A0A3B2WB35 [cytoplasm] + Spermine [cytoplasm] → Spermine [extracellular]
   Genes: Slc22a1
   MetaNetX MNXR104502

5726. Transport of O-Octadecanoyl-R-Carnitine
   Sodium [cytoplasm] + 4.43932 prot_Q3USA0 [cytoplasm] + O-Octadecanoyl-R-Carnitine [cytoplasm] → Sodium [extracellular] + O-Octadecanoyl-R-Carnitine [extracellular]
   Genes: Slc22a5

5727. Transport of O-Octadecanoyl-R-Carnitine
   O-Octadecanoyl-R-Carnitine [extracellular] → O-Octadecanoyl-R-Carnitine [cytoplasm]

5728. Transport of O-Octadecanoyl-R-Carnitine (reversible)
   O-Octadecanoyl-R-Carnitine [cytoplasm] → O-Octadecanoyl-R-Carnitine [extracellular]

5729. Fatty acid transport via diffusion
   Stearidonic Acid C18:4, N-3 [extracellular] → Stearidonic Acid C18:4, N-3 [cytoplasm]
   MetaNetX MNXR104604

5730. Fatty acid transport via diffusion (reversible)
   Stearidonic Acid C18:4, N-3 [cytoplasm] → Stearidonic Acid C18:4, N-3 [extracellular]
   MetaNetX MNXR104604

5731. ATP-binding Cassette (ABC) TCDB:3.A.1.211.1
   Adenosine Triphosphate [cytoplasm] + Water [cytoplasm] + 5.01557 prot_Q8BPY1 [cytoplasm] + Stearidonic Acid C18:4, N-3 [cytoplasm] → Adenosine Diphosphate [cytoplasm] + Proton [cytoplasm] + Orthophosphate [cytoplasm] + Stearidonic Acid C18:4, N-3 [extracellular]
   Genes: Abca1
   MetaNetX MNXR105489

5732. Transport of Suberic Acid by Diffusion
   Suberic Acid [cytoplasm] → Suberic Acid [extracellular]

5733. Transport of Suberic Acid by Diffusion (reversible)
   Suberic Acid [extracellular] → Suberic Acid [cytoplasm]

5734. Transport of Succinic Semialdehyde, Extracellular Space
   Succinic Semialdehyde [cytoplasm] → Succinic Semialdehyde [extracellular]

5735. Transport of Succinic Semialdehyde, Extracellular Space (reversible)
   Succinic Semialdehyde [extracellular] → Succinic Semialdehyde [cytoplasm]

5736. Triacylglycerol Transport
   Triglyceride [extracellular] → Triglyceride [cytoplasm]
   MetaNetX MNXR104712

5737. Triacylglycerol Transport (reversible)
   Triglyceride [cytoplasm] → Triglyceride [extracellular]
   MetaNetX MNXR104712

5738. Xenobiotic transport
   Paclitaxel [extracellular] → Paclitaxel [cytoplasm]
   MetaNetX MNXR104736

5739. Xenobiotic transport (reversible)
   Paclitaxel [cytoplasm] → Paclitaxel [extracellular]
   MetaNetX MNXR104736

5740. Taurocholic acid 3-sulfate ABC bile acid transporter
   Adenosine Triphosphate [cytoplasm] + Water [cytoplasm] + 0.722515 prot_Q9CVX4 [cytoplasm] + Taurocholic acid 3-sulfate [cytoplasm] → Adenosine Diphosphate [cytoplasm] + Proton [cytoplasm] + Orthophosphate [cytoplasm] + Taurocholic acid 3-sulfate [extracellular]
   Genes: Abcc3

5741. Taurocholic acid 3-sulfate ABC bile acid transporter
   Adenosine Triphosphate [cytoplasm] + Water [cytoplasm] + 36.0291 prot_E9Q236 [cytoplasm] + Taurocholic acid 3-sulfate [cytoplasm] → Adenosine Diphosphate [cytoplasm] + Proton [cytoplasm] + Orthophosphate [cytoplasm] + Taurocholic acid 3-sulfate [extracellular]
   Genes: Abcc4

5742. Taurocholic acid 3-sulfate ABC bile acid transporter
   Adenosine Triphosphate [cytoplasm] + Water [cytoplasm] + 0.771478 prot_Q9JL42 [cytoplasm] + Taurocholic acid 3-sulfate [cytoplasm] → Adenosine Diphosphate [cytoplasm] + Proton [cytoplasm] + Orthophosphate [cytoplasm] + Taurocholic acid 3-sulfate [extracellular]
   Genes: Abcc2

5743. Taurocholic acid 3-sulfate ABC bile acid transporter
   Adenosine Triphosphate [cytoplasm] + Water [cytoplasm] + 0.640912 prot_A0A0N4SWA2 [cytoplasm] + Taurocholic acid 3-sulfate [cytoplasm] → Adenosine Diphosphate [cytoplasm] + Proton [cytoplasm] + Orthophosphate [cytoplasm] + Taurocholic acid 3-sulfate [extracellular]
   Genes: Abcg2

5744. Taurochenodeoxycholic acid 3-sulfate ABC bile acid transporter
   Adenosine Triphosphate [cytoplasm] + Water [cytoplasm] + 0.87789 prot_Q9CVX4 [cytoplasm] + Taurochenodeoxycholic acid 3-sulfate [cytoplasm] → Adenosine Diphosphate [cytoplasm] + Proton [cytoplasm] + Orthophosphate [cytoplasm] + Taurochenodeoxycholic acid 3-sulfate [extracellular]
   Genes: Abcc3

5745. Taurochenodeoxycholic acid 3-sulfate ABC bile acid transporter
   Adenosine Triphosphate [cytoplasm] + Water [cytoplasm] + 51.4913 prot_E9Q236 [cytoplasm] + Taurochenodeoxycholic acid 3-sulfate [cytoplasm] → Adenosine Diphosphate [cytoplasm] + Proton [cytoplasm] + Orthophosphate [cytoplasm] + Taurochenodeoxycholic acid 3-sulfate [extracellular]
   Genes: Abcc4

5746. Taurochenodeoxycholic acid 3-sulfate ABC bile acid transporter
   Adenosine Triphosphate [cytoplasm] + Water [cytoplasm] + 0.827662 prot_Q9JL42 [cytoplasm] + Taurochenodeoxycholic acid 3-sulfate [cytoplasm] → Adenosine Diphosphate [cytoplasm] + Proton [cytoplasm] + Orthophosphate [cytoplasm] + Taurochenodeoxycholic acid 3-sulfate [extracellular]
   Genes: Abcc2

5747. Taurochenodeoxycholic acid 3-sulfate ABC bile acid transporter
   Adenosine Triphosphate [cytoplasm] + Water [cytoplasm] + 0.690693 prot_A0A0N4SWA2 [cytoplasm] + Taurochenodeoxycholic acid 3-sulfate [cytoplasm] → Adenosine Diphosphate [cytoplasm] + Proton [cytoplasm] + Orthophosphate [cytoplasm] + Taurochenodeoxycholic acid 3-sulfate [extracellular]
   Genes: Abcg2

5748. Taurodeoxycholic acid 3-sulfate ABC bile acid transporter
   Adenosine Triphosphate [cytoplasm] + Water [cytoplasm] + 86.4976 prot_Q9CVX4 [cytoplasm] + Taurodeoxycholic acid 3-sulfate [cytoplasm] → Adenosine Diphosphate [cytoplasm] + Proton [cytoplasm] + Orthophosphate [cytoplasm] + Taurodeoxycholic acid 3-sulfate [extracellular]
   Genes: Abcc3

5749. Taurodeoxycholic acid 3-sulfate ABC bile acid transporter
   Adenosine Triphosphate [cytoplasm] + Water [cytoplasm] + 599.388 prot_E9Q236 [cytoplasm] + Taurodeoxycholic acid 3-sulfate [cytoplasm] → Adenosine Diphosphate [cytoplasm] + Proton [cytoplasm] + Orthophosphate [cytoplasm] + Taurodeoxycholic acid 3-sulfate [extracellular]
   Genes: Abcc4

5750. Taurodeoxycholic acid 3-sulfate ABC bile acid transporter
   Adenosine Triphosphate [cytoplasm] + Water [cytoplasm] + 42.182 prot_Q9JL42 [cytoplasm] + Taurodeoxycholic acid 3-sulfate [cytoplasm] → Adenosine Diphosphate [cytoplasm] + Proton [cytoplasm] + Orthophosphate [cytoplasm] + Taurodeoxycholic acid 3-sulfate [extracellular]
   Genes: Abcc2

5751. Taurodeoxycholic acid 3-sulfate ABC bile acid transporter
   Adenosine Triphosphate [cytoplasm] + Water [cytoplasm] + 70.0443 prot_A0A0N4SWA2 [cytoplasm] + Taurodeoxycholic acid 3-sulfate [cytoplasm] → Adenosine Diphosphate [cytoplasm] + Proton [cytoplasm] + Orthophosphate [cytoplasm] + Taurodeoxycholic acid 3-sulfate [extracellular]
   Genes: Abcg2

5752. Transport of Cis-5, 8-Tetradecadienoic Acid, Active Transport
   Adenosine Triphosphate [cytoplasm] + Water [cytoplasm] + Cia-5,8, Tetradecadienoic Acid [cytoplasm] → Adenosine Diphosphate [cytoplasm] + Proton [cytoplasm] + Orthophosphate [cytoplasm] + Cia-5,8, Tetradecadienoic Acid [extracellular]

5753. Transport of Cis-5, 8-Tetradecadienoic Acid, Diffusion (reversible)
   Cia-5,8, Tetradecadienoic Acid [extracellular] → Cia-5,8, Tetradecadienoic Acid [cytoplasm]

5754. Transport of Cis-5, 8-Tetradecadienoic Acid, Diffusion
   Cia-5,8, Tetradecadienoic Acid [cytoplasm] → Cia-5,8, Tetradecadienoic Acid [extracellular]

5755. Transport of 5,6,7,8-Tetrahydrobiopterin
   5,6,7,8-Tetrahydrobiopterin [cytoplasm] → 5,6,7,8-Tetrahydrobiopterin [extracellular]

5756. Transport of 5,6,7,8-Tetrahydrobiopterin (reversible)
   5,6,7,8-Tetrahydrobiopterin [extracellular] → 5,6,7,8-Tetrahydrobiopterin [cytoplasm]

5757. Transport of 3Alpha, 7Alpha, 12Alpha-Trihydroxy-5Beta-Cholestanoate, Active Transport
   Adenosine Triphosphate [cytoplasm] + Water [cytoplasm] + 756.541 prot_Q9JL39 [cytoplasm] + 3Alpha,7Alpha,12Alpha-Trihydroxy-5Beta-Cholestanoate [cytoplasm] → Adenosine Diphosphate [cytoplasm] + Proton [cytoplasm] + Orthophosphate [cytoplasm] + 3Alpha,7Alpha,12Alpha-Trihydroxy-5Beta-Cholestanoate [extracellular]
   Genes: Abcb11

5758. Transport of 3Alpha, 7Alpha, 12Alpha-Trihydroxy-5Beta-Cholestanoate, Sodium Symport (reversible)
   Sodium [extracellular] + 969.056 prot_A0A8V5KH54 [cytoplasm] + 3Alpha,7Alpha,12Alpha-Trihydroxy-5Beta-Cholestanoate [extracellular] → Sodium [cytoplasm] + 3Alpha,7Alpha,12Alpha-Trihydroxy-5Beta-Cholestanoate [cytoplasm]
   Genes: Slc10a1

5759. Transport of 3Alpha, 7Alpha, 12Alpha-Trihydroxy-5Beta-Cholestanoate, Active Transport
   Adenosine Triphosphate [cytoplasm] + Water [cytoplasm] + 16.5465 prot_Q9CVX4 [cytoplasm] + 3Alpha,7Alpha,12Alpha-Trihydroxy-5Beta-Cholestanoate [cytoplasm] → Adenosine Diphosphate [cytoplasm] + Proton [cytoplasm] + Orthophosphate [cytoplasm] + 3Alpha,7Alpha,12Alpha-Trihydroxy-5Beta-Cholestanoate [extracellular]
   Genes: Abcc3

5760. Transport of 3Alpha, 7Alpha, 12Alpha-Trihydroxy-5Beta-Cholestanoate, Sodium Symport
   Sodium [cytoplasm] + 969.056 prot_A0A8V5KH54 [cytoplasm] + 3Alpha,7Alpha,12Alpha-Trihydroxy-5Beta-Cholestanoate [cytoplasm] → Sodium [extracellular] + 3Alpha,7Alpha,12Alpha-Trihydroxy-5Beta-Cholestanoate [extracellular]
   Genes: Slc10a1

5761. Tetrahydrofolate Transport via Anion Antiport
   Water [cytoplasm] + 0.539345 prot_P41438 [cytoplasm] + 5,6,7,8-Tetrahydrofolate [extracellular] → Water [extracellular] + 5,6,7,8-Tetrahydrofolate [cytoplasm]
   Genes: Slc19a1

5762. Tetrahydrofolate Transport via Anion Antiport (reversible)
   Water [extracellular] + 0.539345 prot_P41438 [cytoplasm] + 5,6,7,8-Tetrahydrofolate [cytoplasm] → Water [cytoplasm] + 5,6,7,8-Tetrahydrofolate [extracellular]
   Genes: Slc19a1

5763. Thiamine exit from the neterocytes
   Adenosine Triphosphate [cytoplasm] + Water [cytoplasm] + Thiamin [cytoplasm] → Adenosine Diphosphate [cytoplasm] + Proton [cytoplasm] + Orthophosphate [cytoplasm] + Thiamin [extracellular]
   MetaNetX MNXR138859

5764. Thiamine transport in via proton  antiport
   Proton [cytoplasm] + 3.4253 prot_Q99PL8 [cytoplasm] + Thiamin [extracellular] → Proton [extracellular] + Thiamin [cytoplasm]
   Genes: Slc19a3
   MetaNetX MNXR138864

5765. Thiamine transport in via proton  antiport (reversible)
   Proton [extracellular] + 3.4253 prot_Q99PL8 [cytoplasm] + Thiamin [cytoplasm] → Proton [cytoplasm] + Thiamin [extracellular]
   Genes: Slc19a3
   MetaNetX MNXR138864

5766. Thiamine transport in via proton  antiport
   Proton [cytoplasm] + 1.2077 prot_Q99KT3 [cytoplasm] + Thiamin [extracellular] → Proton [extracellular] + Thiamin [cytoplasm]
   Genes: Slc19a2
   MetaNetX MNXR138864

5767. Thiamine transport in via proton  antiport (reversible)
   Proton [extracellular] + 1.2077 prot_Q99KT3 [cytoplasm] + Thiamin [cytoplasm] → Proton [cytoplasm] + Thiamin [extracellular]
   Genes: Slc19a2
   MetaNetX MNXR138864

5768. Thiamine transprot (passive - red blood cell)
   Thiamin [extracellular] → Thiamin [cytoplasm]
   MetaNetX MNXR131128

5769. Thiamine transprot (passive - red blood cell) (reversible)
   Thiamin [cytoplasm] → Thiamin [extracellular]
   MetaNetX MNXR131128

5770. Thymidine transport in via proton symport
   Proton [extracellular] + 0.151294 prot_D6RFS6 [cytoplasm] + Thymidine [extracellular] → Proton [cytoplasm] + Thymidine [cytoplasm]
   Genes: Slc28a3
   Rhea 29955, 29956; MetaNetX MNXR104818

5771. Thymidine transport in via proton symport (reversible)
   Proton [cytoplasm] + 0.151294 prot_D6RFS6 [cytoplasm] + Thymidine [cytoplasm] → Proton [extracellular] + Thymidine [extracellular]
   Genes: Slc28a3
   Rhea 29955, 29956; MetaNetX MNXR104818

5772. Thymidine transport in via sodium symport
   Sodium [extracellular] + 36.6801 prot_E9PXX9 [cytoplasm] + Thymidine [extracellular] → Sodium [cytoplasm] + Thymidine [cytoplasm]
   Genes: Slc28a1
   MetaNetX MNXR104819

5773. Thymidine transport in via sodium symport
   Sodium [extracellular] + 0.151294 prot_D6RFS6 [cytoplasm] + Thymidine [extracellular] → Sodium [cytoplasm] + Thymidine [cytoplasm]
   Genes: Slc28a3
   MetaNetX MNXR104819

5774. Thymidine transport (1:2 Na/Thymd cotransport)
   2 Sodium [extracellular] + 0.151294 prot_D6RFS6 [cytoplasm] + Thymidine [extracellular] → 2 Sodium [cytoplasm] + Thymidine [cytoplasm]
   Genes: Slc28a3
   MetaNetX MNXR104820

5775. Thymd transport
   1.9778 prot_A0A494BAC3 [cytoplasm] + Thymidine [extracellular] → Thymidine [cytoplasm]
   Genes: Slc29a2
   MetaNetX MNXR104821

5776. Thymd transport
   4.86486 prot_A8VP81 [cytoplasm] + Thymidine [extracellular] → Thymidine [cytoplasm]
   Genes: Slc29a1
   MetaNetX MNXR104821

5777. Thiamine Monophosphate Transport in via Anion Antiport
   Water [cytoplasm] + 0.209036 prot_P41438 [cytoplasm] + Thiamin Monophosphate [extracellular] → Water [extracellular] + Thiamin Monophosphate [cytoplasm]
   Genes: Slc19a1

5778. Thiamine Monophosphate Transport in via Anion Antiport (reversible)
   Water [extracellular] + 0.209036 prot_P41438 [cytoplasm] + Thiamin Monophosphate [cytoplasm] → Water [cytoplasm] + Thiamin Monophosphate [extracellular]
   Genes: Slc19a1

5779. Thiamine monophosphate transport (passive - red blood cell)
   Thiamin Monophosphate [extracellular] → Thiamin Monophosphate [cytoplasm]
   MetaNetX MNXR143079

5780. Thiamine monophosphate transport (passive - red blood cell) (reversible)
   Thiamin Monophosphate [cytoplasm] → Thiamin Monophosphate [extracellular]
   MetaNetX MNXR143079

5781. Transport of ThrArgtyr, Extracellular
   Proton [extracellular] + 3.42852 prot_Q14BA3 [cytoplasm] + Threonyl-Arginyl-Tyrosine [extracellular] → Proton [cytoplasm] + Threonyl-Arginyl-Tyrosine [cytoplasm]
   Genes: Slc15a1

5782. Transport of ThrArgtyr, Extracellular (reversible)
   Proton [cytoplasm] + 3.42852 prot_Q14BA3 [cytoplasm] + Threonyl-Arginyl-Tyrosine [cytoplasm] → Proton [extracellular] + Threonyl-Arginyl-Tyrosine [extracellular]
   Genes: Slc15a1

5783. Transport of ThrArgtyr, Extracellular
   Proton [extracellular] + 0.645937 prot_Q8VEK9 [cytoplasm] + Threonyl-Arginyl-Tyrosine [extracellular] → Proton [cytoplasm] + Threonyl-Arginyl-Tyrosine [cytoplasm]
   Genes: Slc15a2

5784. Transport of ThrArgtyr, Extracellular (reversible)
   Proton [cytoplasm] + 0.645937 prot_Q8VEK9 [cytoplasm] + Threonyl-Arginyl-Tyrosine [cytoplasm] → Proton [extracellular] + Threonyl-Arginyl-Tyrosine [extracellular]
   Genes: Slc15a2

5785. Transport of ThrAsntyr, Extracellular
   Proton [extracellular] + 3.97481 prot_Q14BA3 [cytoplasm] + Threonyl-Asparaginyl-Tyrosine [extracellular] → Proton [cytoplasm] + Threonyl-Asparaginyl-Tyrosine [cytoplasm]
   Genes: Slc15a1

5786. Transport of ThrAsntyr, Extracellular (reversible)
   Proton [cytoplasm] + 3.97481 prot_Q14BA3 [cytoplasm] + Threonyl-Asparaginyl-Tyrosine [cytoplasm] → Proton [extracellular] + Threonyl-Asparaginyl-Tyrosine [extracellular]
   Genes: Slc15a1

5787. Transport of ThrAsntyr, Extracellular
   Proton [extracellular] + 0.739528 prot_Q8VEK9 [cytoplasm] + Threonyl-Asparaginyl-Tyrosine [extracellular] → Proton [cytoplasm] + Threonyl-Asparaginyl-Tyrosine [cytoplasm]
   Genes: Slc15a2

5788. Transport of ThrAsntyr, Extracellular (reversible)
   Proton [cytoplasm] + 0.739528 prot_Q8VEK9 [cytoplasm] + Threonyl-Asparaginyl-Tyrosine [cytoplasm] → Proton [extracellular] + Threonyl-Asparaginyl-Tyrosine [extracellular]
   Genes: Slc15a2

5789. Transport of ThrGlnGlu, Extracellular
   Proton [extracellular] + 2.35993 prot_Q14BA3 [cytoplasm] + Threonyl-Glutaminyl-Glutamate [extracellular] → Proton [cytoplasm] + Threonyl-Glutaminyl-Glutamate [cytoplasm]
   Genes: Slc15a1

5790. Transport of ThrGlnGlu, Extracellular (reversible)
   Proton [cytoplasm] + 2.35993 prot_Q14BA3 [cytoplasm] + Threonyl-Glutaminyl-Glutamate [cytoplasm] → Proton [extracellular] + Threonyl-Glutaminyl-Glutamate [extracellular]
   Genes: Slc15a1

5791. Transport of ThrGlnGlu, Extracellular
   Proton [extracellular] + 0.815631 prot_Q8VEK9 [cytoplasm] + Threonyl-Glutaminyl-Glutamate [extracellular] → Proton [cytoplasm] + Threonyl-Glutaminyl-Glutamate [cytoplasm]
   Genes: Slc15a2

5792. Transport of ThrGlnGlu, Extracellular (reversible)
   Proton [cytoplasm] + 0.815631 prot_Q8VEK9 [cytoplasm] + Threonyl-Glutaminyl-Glutamate [cytoplasm] → Proton [extracellular] + Threonyl-Glutaminyl-Glutamate [extracellular]
   Genes: Slc15a2

5793. Transport of ThrGlntyr, Extracellular
   Proton [extracellular] + 3.20853 prot_Q14BA3 [cytoplasm] + Threonyl-Glutaminyl-Tyrosine [extracellular] → Proton [cytoplasm] + Threonyl-Glutaminyl-Tyrosine [cytoplasm]
   Genes: Slc15a1

5794. Transport of ThrGlntyr, Extracellular (reversible)
   Proton [cytoplasm] + 3.20853 prot_Q14BA3 [cytoplasm] + Threonyl-Glutaminyl-Tyrosine [cytoplasm] → Proton [extracellular] + Threonyl-Glutaminyl-Tyrosine [extracellular]
   Genes: Slc15a1

5795. Transport of ThrGlntyr, Extracellular
   Proton [extracellular] + 0.549112 prot_Q8VEK9 [cytoplasm] + Threonyl-Glutaminyl-Tyrosine [extracellular] → Proton [cytoplasm] + Threonyl-Glutaminyl-Tyrosine [cytoplasm]
   Genes: Slc15a2

5796. Transport of ThrGlntyr, Extracellular (reversible)
   Proton [cytoplasm] + 0.549112 prot_Q8VEK9 [cytoplasm] + Threonyl-Glutaminyl-Tyrosine [cytoplasm] → Proton [extracellular] + Threonyl-Glutaminyl-Tyrosine [extracellular]
   Genes: Slc15a2

5797. Transport of ThrHisHis, Extracellular
   Proton [extracellular] + 2.35993 prot_Q14BA3 [cytoplasm] + Threonyl-Histidinyl-Histidine [extracellular] → Proton [cytoplasm] + Threonyl-Histidinyl-Histidine [cytoplasm]
   Genes: Slc15a1

5798. Transport of ThrHisHis, Extracellular (reversible)
   Proton [cytoplasm] + 2.35993 prot_Q14BA3 [cytoplasm] + Threonyl-Histidinyl-Histidine [cytoplasm] → Proton [extracellular] + Threonyl-Histidinyl-Histidine [extracellular]
   Genes: Slc15a1

5799. Transport of ThrHisHis, Extracellular
   Proton [extracellular] + 0.815631 prot_Q8VEK9 [cytoplasm] + Threonyl-Histidinyl-Histidine [extracellular] → Proton [cytoplasm] + Threonyl-Histidinyl-Histidine [cytoplasm]
   Genes: Slc15a2

5800. Transport of ThrHisHis, Extracellular (reversible)
   Proton [cytoplasm] + 0.815631 prot_Q8VEK9 [cytoplasm] + Threonyl-Histidinyl-Histidine [cytoplasm] → Proton [extracellular] + Threonyl-Histidinyl-Histidine [extracellular]
   Genes: Slc15a2

5801. Transport of ThrIleArg, Extracellular
   Proton [extracellular] + 5.55676 prot_Q14BA3 [cytoplasm] + Threonyl-Isoleucyl-Arginine [extracellular] → Proton [cytoplasm] + Threonyl-Isoleucyl-Arginine [cytoplasm]
   Genes: Slc15a1

5802. Transport of ThrIleArg, Extracellular (reversible)
   Proton [cytoplasm] + 5.55676 prot_Q14BA3 [cytoplasm] + Threonyl-Isoleucyl-Arginine [cytoplasm] → Proton [extracellular] + Threonyl-Isoleucyl-Arginine [extracellular]
   Genes: Slc15a1

5803. Transport of ThrIleArg, Extracellular
   Proton [extracellular] + 0.930197 prot_Q8VEK9 [cytoplasm] + Threonyl-Isoleucyl-Arginine [extracellular] → Proton [cytoplasm] + Threonyl-Isoleucyl-Arginine [cytoplasm]
   Genes: Slc15a2

5804. Transport of ThrIleArg, Extracellular (reversible)
   Proton [cytoplasm] + 0.930197 prot_Q8VEK9 [cytoplasm] + Threonyl-Isoleucyl-Arginine [cytoplasm] → Proton [extracellular] + Threonyl-Isoleucyl-Arginine [extracellular]
   Genes: Slc15a2

5805. Transport of ThrMetArg, Extracellular
   Proton [extracellular] + 3.33662 prot_Q14BA3 [cytoplasm] + Threonyl-Methionyl-Arginine [extracellular] → Proton [cytoplasm] + Threonyl-Methionyl-Arginine [cytoplasm]
   Genes: Slc15a1

5806. Transport of ThrMetArg, Extracellular (reversible)
   Proton [cytoplasm] + 3.33662 prot_Q14BA3 [cytoplasm] + Threonyl-Methionyl-Arginine [cytoplasm] → Proton [extracellular] + Threonyl-Methionyl-Arginine [extracellular]
   Genes: Slc15a1

5807. Transport of ThrMetArg, Extracellular
   Proton [extracellular] + 0.424302 prot_Q8VEK9 [cytoplasm] + Threonyl-Methionyl-Arginine [extracellular] → Proton [cytoplasm] + Threonyl-Methionyl-Arginine [cytoplasm]
   Genes: Slc15a2

5808. Transport of ThrMetArg, Extracellular (reversible)
   Proton [cytoplasm] + 0.424302 prot_Q8VEK9 [cytoplasm] + Threonyl-Methionyl-Arginine [cytoplasm] → Proton [extracellular] + Threonyl-Methionyl-Arginine [extracellular]
   Genes: Slc15a2

5809. Transport of ThrPheArg, Extracellular
   Proton [extracellular] + 2.31984 prot_Q14BA3 [cytoplasm] + Threonyl-Phenylalanyl-Arginine [extracellular] → Proton [cytoplasm] + Threonyl-Phenylalanyl-Arginine [cytoplasm]
   Genes: Slc15a1

5810. Transport of ThrPheArg, Extracellular (reversible)
   Proton [cytoplasm] + 2.31984 prot_Q14BA3 [cytoplasm] + Threonyl-Phenylalanyl-Arginine [cytoplasm] → Proton [extracellular] + Threonyl-Phenylalanyl-Arginine [extracellular]
   Genes: Slc15a1

5811. Transport of ThrPheArg, Extracellular
   Proton [extracellular] + 0.255021 prot_Q8VEK9 [cytoplasm] + Threonyl-Phenylalanyl-Arginine [extracellular] → Proton [cytoplasm] + Threonyl-Phenylalanyl-Arginine [cytoplasm]
   Genes: Slc15a2

5812. Transport of ThrPheArg, Extracellular (reversible)
   Proton [cytoplasm] + 0.255021 prot_Q8VEK9 [cytoplasm] + Threonyl-Phenylalanyl-Arginine [cytoplasm] → Proton [extracellular] + Threonyl-Phenylalanyl-Arginine [extracellular]
   Genes: Slc15a2

5813. Transport of ThrSerArg, Extracellular
   Proton [extracellular] + 3.79641 prot_Q14BA3 [cytoplasm] + Threonyl-Seryl-Arginine [extracellular] → Proton [cytoplasm] + Threonyl-Seryl-Arginine [cytoplasm]
   Genes: Slc15a1

5814. Transport of ThrSerArg, Extracellular (reversible)
   Proton [cytoplasm] + 3.79641 prot_Q14BA3 [cytoplasm] + Threonyl-Seryl-Arginine [cytoplasm] → Proton [extracellular] + Threonyl-Seryl-Arginine [extracellular]
   Genes: Slc15a1

5815. Transport of ThrSerArg, Extracellular
   Proton [extracellular] + 0.619994 prot_Q8VEK9 [cytoplasm] + Threonyl-Seryl-Arginine [extracellular] → Proton [cytoplasm] + Threonyl-Seryl-Arginine [cytoplasm]
   Genes: Slc15a2

5816. Transport of ThrSerArg, Extracellular (reversible)
   Proton [cytoplasm] + 0.619994 prot_Q8VEK9 [cytoplasm] + Threonyl-Seryl-Arginine [cytoplasm] → Proton [extracellular] + Threonyl-Seryl-Arginine [extracellular]
   Genes: Slc15a2

5817. Transport of ThrThrArg, Extracellular
   Proton [extracellular] + 3.9242 prot_Q14BA3 [cytoplasm] + Threonyl-Threonyl-Arginine [extracellular] → Proton [cytoplasm] + Threonyl-Threonyl-Arginine [cytoplasm]
   Genes: Slc15a1

5818. Transport of ThrThrArg, Extracellular (reversible)
   Proton [cytoplasm] + 3.9242 prot_Q14BA3 [cytoplasm] + Threonyl-Threonyl-Arginine [cytoplasm] → Proton [extracellular] + Threonyl-Threonyl-Arginine [extracellular]
   Genes: Slc15a1

5819. Transport of ThrThrArg, Extracellular
   Proton [extracellular] + 0.451441 prot_Q8VEK9 [cytoplasm] + Threonyl-Threonyl-Arginine [extracellular] → Proton [cytoplasm] + Threonyl-Threonyl-Arginine [cytoplasm]
   Genes: Slc15a2

Subsystem: Transport, extracellular